# Cardiolipin Biosynthesis CL(22:6(4Z,7Z,10Z,13Z,16Z,19Z)/20:5(5Z,8Z,11Z,14Z,17Z)/16:1(9Z)/18:2(9Z,12Z)) (SMP0338580)

Organism: Mus musculus
Category: Metabolite Pathway / Metabolic

## Description
Cardiolipin (CL) is an important component of the inner mitochondrial membrane where it constitutes about 20% of the total lipid composition. It is essential for the optimal function of numerous enzymes that are involved in mitochondrial energy metabolism (Wikipedia). Cardiolipin biosynthesis occurs mainly in the mitochondria, but there also exists an alternative synthesis route for CDP-diacylglycerol that takes place in the endoplasmic reticulum. This second route may supplement this pathway. All membrane-localized enzymes are coloured dark green in the image. First, dihydroxyacetone phosphate (or glycerone phosphate) from glycolysis is used by the cytosolic enzyme glycerol-3-phosphate dehydrogenase [NAD(+)] to synthesize sn-glycerol 3-phosphate. Second, the mitochondrial outer membrane enzyme glycerol-3-phosphate acyltransferase esterifies an acyl-group to the sn-1 position of sn-glycerol 3-phosphate to form 1-acyl-sn-glycerol 3-phosphate (lysophosphatidic acid or LPA). Third, the enzyme 1-acyl-sn-glycerol-3-phosphate acyltransferase converts LPA into phosphatidic acid (PA or 1,2-diacyl-sn-glycerol 3-phosphate) by esterifying an acyl-group to the sn-2 position of the glycerol backbone. PA is then transferred to the inner mitochondrial membrane to continue cardiolipin synthesis. Fourth, magnesium-dependent phosphatidate cytidylyltransferase catalyzes the conversion of PA into CDP-diacylglycerol. Fifth, CDP-diacylglycerol--glycerol-3-phosphate 3-phosphatidyltransferase synthesizes phosphatidylglycerophosphate (PGP). Sixth, phosphatidylglycerophosphatase and protein-tyrosine phosphatase dephosphorylates PGP to form phosphatidylglycerol (PG). Last, cardiolipin synthase catalyzes the synthesis of cardiolipin by transferring a phosphatidyl group from a second CDP-diacylglycerol to PG. It requires a divalent metal cation cofactor.

## Proteins
Glycerol-3-phosphate dehydrogenase [NAD(+)], cytoplasmic (Gpd1, P13707); Glycerol-3-phosphate dehydrogenase [NAD(+)], cytoplasmic (Gpd1, Q5DTS5); 1-Acyl-sn-glycerol-3-phosphate acyltransferase epsilon (Agpat5, Q9D1E8); 1-acyl-sn-glycerol-3-phosphate acyltransferase epsilon (Agpat5, Q8CGN6); Phosphatidate cytidylyltransferase 2 (Cds2, Q99L43); Phosphatidate cytidylyltransferase 2 (Cds2, Q6NSU1); CDP-diacylglycerol--glycerol-3-phosphate 3-phosphatidyltransferase, mitochondrial (Pgs1, Q8BHF7); CDP-diacylglycerol--glycerol-3-phosphate 3-phosphatidyltransferase, mitochondrial (Pgs1, Q8R4R7); Phosphatidylglycerophosphatase and protein-tyrosine phosphatase 1 (Ptpmt1, Q66GT5); Phosphatidylglycerophosphatase and protein-tyrosine phosphatase 1 (Ptpmt1, Q9D622); Glycerol-3-phosphate acyltransferase; Cardiolipin synthase

## Genes in the diagram
Gpam, Crls1

## Metabolites
CDP-DG(16:1(9Z)/18:2(9Z,12Z)); Coenzyme A; Cytidine monophosphate; Cytidine triphosphate; Dihydroxyacetone phosphate; Docosahexaenoyl-CoA; Eicosapentaenoyl-CoA; Glycerol 3-phosphate; Hydrogen Ion; LysoPA(22:6(4Z,7Z,10Z,13Z,16Z,19Z)/0:0); NAD; NADH; PA(22:6(4Z,7Z,10Z,13Z,16Z,19Z)/20:5(5Z,8Z,11Z,14Z,17Z)); PG(16:0/16:0); Phosphate; Pyrophosphate; Water

## Reactions among these elements
1. Dihydroxyacetone phosphate + NADH => Glycerol 3-phosphate + NAD; enzyme: Glycerol-3-phosphate dehydrogenase [NAD(+)], cytoplasmic (Gpd1)
2. Docosahexaenoyl-CoA + Glycerol 3-phosphate => Coenzyme A + LysoPA(22:6(4Z,7Z,10Z,13Z,16Z,19Z)/0:0); enzyme: Glycerol-3-phosphate acyltransferase (Gpam)

## References
PMID 3027100, PMID 3755721, PMID 3015943, PMID 1721057, PMID 16682971, PMID 16141072